GCA_036503815.1 (dienerlab/2026_strain_course): stearate biosynthesis IV
Organism: an organism or community that the file does not name
100 reactions and 14 genes.

1. Butanoate:CoA ligase (AMP-forming) (rxn00873_c0), EC 6.2.1.2, 6.2.1.3
   ATP + CoA + Butyrate → PPi + H+ + AMP + Butyryl-CoA  (cytosol)
   Genes: AP027764_1_2073 or AP027764_1_2174 or AP027764_1_3781

2. Palmitate:CoA ligase (AMP-forming) (rxn00947_c0), EC 6.2.1.2, 6.2.1.3
   ATP + CoA + Palmitate → PPi + H+ + AMP + Palmitoyl-CoA  (cytosol)
   Genes: AP027764_1_2073 or AP027764_1_2174 or AP027764_1_3781

3. FACOAL140(ISO) (rxn05247_c0), EC 6.2.1.2, 6.2.1.3
   ATP + CoA + fa1 → PPi + AMP + fa1coa  (cytosol)
   Genes: AP027764_1_2073 or AP027764_1_2174 or AP027764_1_3781

4. FACOAL150(anteiso) (rxn05248_c0), EC 6.2.1.2, 6.2.1.3
   ATP + CoA + fa4 → PPi + AMP + fa4coa  (cytosol)
   Genes: AP027764_1_2073 or AP027764_1_2174 or AP027764_1_3781

5. FACOAL150(ISO) (rxn05249_c0), EC 6.2.1.2, 6.2.1.3
   ATP + CoA + fa3 → PPi + AMP + fa3coa  (cytosol)
   Genes: AP027764_1_2073 or AP027764_1_2174 or AP027764_1_3781

6. FACOAL160(ISO) (rxn05250_c0), EC 6.2.1.2, 6.2.1.3
   ATP + CoA + fa6 → PPi + AMP + fa6coa  (cytosol)
   Genes: AP027764_1_2073 or AP027764_1_2174 or AP027764_1_3781

7. FACOAL170(anteiso) (rxn05251_c0), EC 6.2.1.2, 6.2.1.3
   ATP + CoA + fa12 → PPi + AMP + fa12coa  (cytosol)
   Genes: AP027764_1_2073 or AP027764_1_2174 or AP027764_1_3781

8. FACOAL170(ISO) (rxn05252_c0), EC 6.2.1.2, 6.2.1.3
   ATP + CoA + fa11 → PPi + AMP + fa11coa  (cytosol)
   Genes: AP027764_1_2073 or AP027764_1_2174 or AP027764_1_3781

9. (3R)-3-Hydroxybutanoyl-[acyl-carrier-protein] hydro-lyase (rxn05329_c0), EC 4.2.1.59
   (R)-3-Hydroxybutanoyl-[acyl-carrier protein] → H2O + But-2-enoyl-[acyl-carrier protein]  (cytosol)
   Genes: AP027764_1_2879 or AP027764_1_3636

10. 3-hydroxyacyl-[acyl-carrier-protein] dehydratase (n-C4:0) (rxn07981_c0), EC 4.2.1.59
   (R)-3-Hydroxyacyl-[acyl-carrier protein] ⇌ H2O + But-2-enoyl-[acyl-carrier protein]  (cytosol)
   Genes: AP027764_1_2879 or AP027764_1_3636

11. (3R)-3-Hydroxybutanoyl-[acyl-carrier-protein] hydro-lyase (rxn05330_c0), EC 2.3.1.85, 2.3.1.86
   D-3-Hydroxyhexanoyl-[acp] ⇌ H2O + (2E)-Hexenoyl-[acp]  (cytosol)
   Genes: AP027764_1_2073 or AP027764_1_2174 or AP027764_1_2879 or AP027764_1_3636 or AP027764_1_3781 or AP027764_1_778

12. (3R)-3-Hydroxypalmitoyl-[acyl-carrier-protein] hydro-lyase (rxn05332_c0), EC 2.3.1.85, 2.3.1.86
   R-3-hydroxypalmitoyl-acyl-carrierprotein- ⇌ H2O + (2E)-Hexadecenoyl-[acp]  (cytosol)
   Genes: AP027764_1_2073 or AP027764_1_2174 or AP027764_1_2879 or AP027764_1_3636 or AP027764_1_3781 or AP027764_1_778

13. (3R)-3-Hydroxybutanoyl-[acyl-carrier-protein] hydro-lyase (rxn05334_c0), EC 2.3.1.85, 2.3.1.86
   (R)-3-Hydroxyoctanoyl-[acyl-carrier protein] → H2O + (2E)-Octenoyl-[acp]  (cytosol)
   Genes: AP027764_1_2073 or AP027764_1_2174 or AP027764_1_2879 or AP027764_1_3636 or AP027764_1_3781 or AP027764_1_778

14. (3R)-3-Hydroxypalmitoyl-[acyl-carrier-protein] hydro-lyase (rxn05335_c0), EC 2.3.1.85, 2.3.1.86
   HMA ⇌ H2O + (2E)-Tetradecenoyl-[acp]  (cytosol)
   Genes: AP027764_1_2073 or AP027764_1_2174 or AP027764_1_2879 or AP027764_1_3636 or AP027764_1_3781 or AP027764_1_778

15. (3R)-3-Hydroxypalmitoyl-[acyl-carrier-protein]:NADP+ oxidoreductase (rxn05336_c0), EC 2.3.1.85, 2.3.1.86
   NADP + R-3-hydroxypalmitoyl-acyl-carrierprotein- ⇌ H+ + NADPH + 3-oxohexadecanoyl-acp  (cytosol)
   Genes: AP027764_1_2073 or AP027764_1_2174 or AP027764_1_2734 or AP027764_1_3781 or AP027764_1_778

16. (3R)-3-Hydroxyhexanoyl-[acyl-carrier-protein]:NADP+ oxidoreductase (rxn05337_c0), EC 2.3.1.85, 2.3.1.86
   NADP + D-3-Hydroxyhexanoyl-[acp] ⇌ H+ + NADPH + 3-Oxohexanoyl-[acp]  (cytosol)
   Genes: AP027764_1_2073 or AP027764_1_2174 or AP027764_1_2734 or AP027764_1_3781 or AP027764_1_778

17. (3R)-3-Hydroxybutanoyl-[acyl-carrier protein]:NADP+ oxidoreductase (rxn05339_c0), EC 2.3.1.85, 2.3.1.86
   NADP + (R)-3-Hydroxybutanoyl-[acyl-carrier protein] ⇌ H+ + NADPH + Acetoacetyl-ACP  (cytosol)
   Genes: AP027764_1_2073 or AP027764_1_2174 or AP027764_1_2734 or AP027764_1_3781 or AP027764_1_778

18. (3R)-3-Hydroxydodecanoyl-[acyl-carrier-protein]:NADP+ oxidoreductase (rxn05340_c0), EC 2.3.1.85, 2.3.1.86
   NADP + D-3-Hydroxydodecanoyl-[acp] ⇌ H+ + NADPH + 3-oxododecanoyl-acp  (cytosol)
   Genes: AP027764_1_2073 or AP027764_1_2174 or AP027764_1_2734 or AP027764_1_3781 or AP027764_1_778

19. (3R)-3-Hydroxyoctanoyl-[acyl-carrier-protein]:NADP+ oxidoreductase (rxn05341_c0), EC 2.3.1.85, 2.3.1.86
   NADP + (R)-3-Hydroxyoctanoyl-[acyl-carrier protein] ⇌ H+ + NADPH + 3-oxooctanoyl-acp  (cytosol)
   Genes: AP027764_1_2073 or AP027764_1_2174 or AP027764_1_2734 or AP027764_1_3781 or AP027764_1_778

20. (3R)-3-Hydroxytetradecanoyl-[acyl-carrier-protein]:NADP+ oxidoreductase (rxn05342_c0), EC 2.3.1.85, 2.3.1.86
   NADP + HMA ⇌ H+ + NADPH + 3-oxotetradecanoyl-acp  (cytosol)
   Genes: AP027764_1_2073 or AP027764_1_2174 or AP027764_1_2734 or AP027764_1_3781 or AP027764_1_778

21. Octanoyl-[acyl-carrier protein]:malonyl-[acyl-carrier-protein] C-acyltransferase (decarboxylating) (rxn05343_c0), EC 2.3.1.85, 2.3.1.86
   H+ + Octanoyl-ACP + Malonyl-acyl-carrierprotein- → CO2 + 3-oxodecanoyl-acp + ACP  (cytosol)
   Genes: AP027764_1_1469 or AP027764_1_2073 or AP027764_1_2174 or AP027764_1_2732 or AP027764_1_2736 or AP027764_1_3781 or AP027764_1_778

22. (3R)-3-Hydroxydecanoyl-[acyl-carrier-protein]:NADP+ oxidoreductase (rxn05338_c0), EC 2.3.1.85, 2.3.1.86
   H+ + NADPH + 3-oxodecanoyl-acp → NADP + (R)-3-Hydroxydecanoyl-[acyl-carrier protein]  (cytosol)
   Genes: AP027764_1_2073 or AP027764_1_2174 or AP027764_1_2734 or AP027764_1_3781 or AP027764_1_778

23. (3R)-3-Hydroxybutanoyl-[acyl-carrier-protein] hydro-lyase (rxn05333_c0), EC 2.3.1.85, 2.3.1.86
   (R)-3-Hydroxydecanoyl-[acyl-carrier protein] ⇌ H2O + (2E)-Decenoyl-[acp]  (cytosol)
   Genes: AP027764_1_2073 or AP027764_1_2174 or AP027764_1_2879 or AP027764_1_3636 or AP027764_1_3781 or AP027764_1_778

24. Tetradecanoyl-[acyl-carrier protein]:malonyl-[acyl-carrier-protein] C-acyltransferase (decarboxylating) (rxn05344_c0), EC 2.3.1.85, 2.3.1.86
   H+ + Myristoyl-ACP + Malonyl-acyl-carrierprotein- → CO2 + 3-oxohexadecanoyl-acp + ACP  (cytosol)
   Genes: AP027764_1_1469 or AP027764_1_2073 or AP027764_1_2174 or AP027764_1_2732 or AP027764_1_2736 or AP027764_1_3781 or AP027764_1_778

25. dodecanoyl-[acyl-carrier-protein]:malonyl-[acyl-carrier-protein] C-acyltransferase (decarboxylating) (rxn05345_c0), EC 2.3.1.85, 2.3.1.86
   H+ + Dodecanoyl-ACP + Malonyl-acyl-carrierprotein- → CO2 + 3-oxotetradecanoyl-acp + ACP  (cytosol)
   Genes: AP027764_1_1469 or AP027764_1_2073 or AP027764_1_2174 or AP027764_1_2732 or AP027764_1_2736 or AP027764_1_3781 or AP027764_1_778

26. butyryl-[acyl-carrier protein]:malonyl-[acyl-carrier-protein] C-acyltransferase (decarboxylating) (rxn05346_c0), EC 2.3.1.85, 2.3.1.86
   H+ + Butyryl-ACP + Malonyl-acyl-carrierprotein- → CO2 + 3-Oxohexanoyl-[acp] + ACP  (cytosol)
   Genes: AP027764_1_1469 or AP027764_1_2073 or AP027764_1_2174 or AP027764_1_2732 or AP027764_1_2736 or AP027764_1_3781 or AP027764_1_778

27. Acyl-[acyl-carrier-protein]:malonyl-[acyl-carrier-protein] C-acyltransferase (decarboxylating) (rxn05347_c0), EC 2.3.1.85, 2.3.1.86
   H+ + Malonyl-acyl-carrierprotein- + Acetyl-ACP → CO2 + Acetoacetyl-ACP + ACP  (cytosol)
   Genes: AP027764_1_1469 or AP027764_1_2073 or AP027764_1_2174 or AP027764_1_2732 or AP027764_1_2736 or AP027764_1_3781 or AP027764_1_778

28. Decanoyl-[acyl-carrier protein]:malonyl-[acyl-carrier-protein] C-acyltransferase (decarboxylating) (rxn05348_c0), EC 2.3.1.85, 2.3.1.86
   H+ + Decanoyl-ACP + Malonyl-acyl-carrierprotein- → CO2 + 3-oxododecanoyl-acp + ACP  (cytosol)
   Genes: AP027764_1_1469 or AP027764_1_2073 or AP027764_1_2174 or AP027764_1_2732 or AP027764_1_2736 or AP027764_1_3781 or AP027764_1_778

29. hexanoyl-[acyl-carrier protein]:malonyl-[acyl-carrier-protein] C-acyltransferase (decarboxylating) (rxn05350_c0), EC 2.3.1.85, 2.3.1.86
   H+ + Hexanoyl-ACP + Malonyl-acyl-carrierprotein- → CO2 + 3-oxooctanoyl-acp + ACP  (cytosol)
   Genes: AP027764_1_1469 or AP027764_1_2073 or AP027764_1_2174 or AP027764_1_2732 or AP027764_1_2736 or AP027764_1_3781 or AP027764_1_778

30. 4-methyl-3-oxo-hexanoyl-ACP:NADP+ oxidoreductase (rxn05360_c0), EC 1.1.1.100
   H+ + NADPH + 4-methyl-3-oxo-hexanoyl-ACP ⇌ NADP + 4-methyl-3-hydroxy-hexanoyl-ACP  (cytosol)
   Genes: AP027764_1_2734

31. 6-methyl-3-oxo-octanoyl-ACP:NADP+ oxidoreductase (rxn05364_c0), EC 1.1.1.100
   H+ + NADPH + 6-methyl-3-oxo-octanoyl-ACP ⇌ NADP + 6-methyl-3-hydroxy-octanoyl-ACP  (cytosol)
   Genes: AP027764_1_2734

32. 8-methyl-3-oxo-decanoyl-ACP:NADP+ oxidoreductase (rxn05368_c0), EC 1.1.1.100
   H+ + NADPH + 8-methyl-3-oxo-decanoyl-ACP ⇌ NADP + 8-methyl-3-hydroxy-decanoyl-ACP  (cytosol)
   Genes: AP027764_1_2734

33. 10-methyl-3-oxo-dodecanoyl-ACP:NADP+ oxidoreductase (rxn05372_c0), EC 1.1.1.100
   H+ + NADPH + 10-methyl-3-oxo-dodecanoyl-ACP ⇌ NADP + 10-methyl-3-hydroxy-dodecanoyl-ACP  (cytosol)
   Genes: AP027764_1_2734

34. 12-methyl-3-oxo-tetra-decanoyl-ACP:NADP+ oxidoreductase (rxn05376_c0), EC 1.1.1.100
   H+ + NADPH + 12-methyl-3-oxo-tetra-decanoyl-ACP ⇌ NADP + 12-methyl-3-hydroxy-tetra-decanoyl-ACP  (cytosol)
   Genes: AP027764_1_2734

35. 14-methyl-3-oxo-hexa-decanoyl-ACP:NADP+ oxidoreductase (rxn05380_c0), EC 1.1.1.100
   H+ + NADPH + 14-methyl-3-oxo-hexa-decanoyl-ACP ⇌ NADP + 14-methyl-3-hydroxy-hexa-decanoyl-ACP  (cytosol)
   Genes: AP027764_1_2734

36. 5-methyl-3-oxo-hexanoyl-ACP:NADP+ oxidoreductase (rxn05385_c0), EC 1.1.1.100
   H+ + NADPH + 5-methyl-3-oxo-hexanoyl-ACP ⇌ NADP + 5-methyl-3-hydroxy-hexanoyl-ACP  (cytosol)
   Genes: AP027764_1_2734

37. 7-methyl-3-oxo-octanoyl-ACP:NADP+ oxidoreductase (rxn05389_c0), EC 1.1.1.100
   H+ + NADPH + 7-methyl-3-oxo-octanoyl-ACP ⇌ NADP + 7-methyl-3-hydroxy-octanoyl-ACP  (cytosol)
   Genes: AP027764_1_2734

38. 9-methyl-3-oxo-decanoyl-ACP:NADP+ oxidoreductase (rxn05393_c0), EC 1.1.1.100
   H+ + NADPH + 9-methyl-3-oxo-decanoyl-ACP ⇌ NADP + 9-methyl-3-hydroxy-decanoyl-ACP  (cytosol)
   Genes: AP027764_1_2734

39. 11-methyl-3-oxo-dodecanoyl-ACP:NADP+ oxidoreductase (rxn05397_c0), EC 1.1.1.100
   H+ + NADPH + 11-methyl-3-oxo-dodecanoyl-ACP ⇌ NADP + 11-methyl-3-hydroxy-dodecanoyl-ACP  (cytosol)
   Genes: AP027764_1_2734

40. 13-methyl-3-oxo-tetra-decanoyl-ACP:NADP+ oxidoreductase (rxn05401_c0), EC 1.1.1.100
   H+ + NADPH + 13-methyl-3-oxo-tetra-decanoyl-ACP ⇌ NADP + 13-methyl-3-hydroxy-tetra-decanoyl-ACP  (cytosol)
   Genes: AP027764_1_2734

41. 15-methyl-3-oxo-hexa-decanoyl-ACP:NADP+ oxidoreductase (rxn05405_c0), EC 1.1.1.100
   H+ + NADPH + 15-methyl-3-oxo-hexa-decanoyl-ACP ⇌ NADP + 15-methyl-3-hydroxy-hexa-decanoyl-ACP  (cytosol)
   Genes: AP027764_1_2734

42. 4-methyl-3-oxo-pentanoyl-ACP:NADP+ oxidoreductase (rxn05410_c0), EC 1.1.1.100
   H+ + NADPH + 4-methyl-3-oxo-pentanoyl-ACP ⇌ NADP + 4-methyl-3-hydroxy-pentanoyl-ACP  (cytosol)
   Genes: AP027764_1_2734

43. 6-methyl-3-oxo-heptanoyl-ACP:NADP+ oxidoreductase (rxn05414_c0), EC 1.1.1.100
   H+ + NADPH + 6-methyl-3-oxo-heptanoyl-ACP ⇌ NADP + 6-methyl-3-hydroxy-heptanoyl-ACP  (cytosol)
   Genes: AP027764_1_2734

44. 8-methyl-3-oxo-nonanoyl-ACP:NADP+ oxidoreductase (rxn05418_c0), EC 1.1.1.100
   H+ + NADPH + 8-methyl-3-oxo-nonanoyl-ACP ⇌ NADP + 8-methyl-3-hydroxy-nonanoyl-ACP  (cytosol)
   Genes: AP027764_1_2734

45. 10-methyl-3-oxo-undecanoyl-ACP:NADP+ oxidoreductase (rxn05422_c0), EC 1.1.1.100
   H+ + NADPH + 10-methyl-3-oxo-undecanoyl-ACP ⇌ NADP + 10-methyl-3-hydroxy-undecanoyl-ACP  (cytosol)
   Genes: AP027764_1_2734

46. 12-methyl-3-oxo-tridecanoyl-ACP:NADP+ oxidoreductase (rxn05426_c0), EC 1.1.1.100
   H+ + NADPH + 12-methyl-3-oxo-tridecanoyl-ACP ⇌ NADP + 12-methyl-3-hydroxy-tridecanoyl-ACP  (cytosol)
   Genes: AP027764_1_2734

47. 14-methyl-3-oxo-pentadecanoyl-ACP:NADP+ oxidoreductase (rxn05430_c0), EC 1.1.1.100
   H+ + NADPH + 14-methyl-3-oxo-pentadecanoyl-ACP ⇌ NADP + 14-methyl-3-hydroxy-pentadecanoyl-ACP  (cytosol)
   Genes: AP027764_1_2734

48. 3-Hydroxyoctodecanoyl-ACP:NADP+ oxidoreductase (rxn05461_c0), EC 1.1.1.100
   H+ + NADPH + 3-Oxooctodecanoyl-ACP ⇌ NADP + 3-Hydroxyoctodecanoyl-ACP  (cytosol)
   Genes: AP027764_1_2734

49. Dodecanoyl-[acyl-carrier-protein] hydrolase (rxn06556_c0), EC 3.1.2.14
   H2O + Dodecanoyl-ACP → H+ + ACP + ddca  (cytosol)
   Genes: AP027764_1_261 or AP027764_1_293 or AP027764_1_3309 or AP027764_1_3324

50. acyl-coenzyme A ligase (rxn09452_c0), EC 6.2.1.2, 6.2.1.3
   ATP + CoA + ddca → PPi + H+ + AMP + Lauroyl-CoA  (cytosol)
   Genes: AP027764_1_2073 or AP027764_1_2174 or AP027764_1_3781

51. (3R)-3-Hydroxypalmitoyl-[acyl-carrier protein] hydro-lyase (rxn06698_c0), EC 4.2.1.59
   R-3-hydroxypalmitoyl-acyl-carrierprotein- ⇌ H2O + 2-Hexadecenoyl-[acyl-carrier protein]  (cytosol)
   Genes: AP027764_1_2879 or AP027764_1_3636

52. 3-oxoacyl-[acyl-carrier-protein] synthase (n-C12:1) (rxn07997_c0), EC 2.3.1.179, 2.3.1.41
   H+ + Malonyl-acyl-carrierprotein- + cis-dec-3-enoyl-[acyl-carrier protein] → CO2 + ACP + 3-oxo-cis-dodec-5-enoyl-[acyl-carrier protein]  (cytosol)
   Genes: AP027764_1_1469 or AP027764_1_2732

53. 3-oxoacyl-[acyl-carrier-protein] reductase (n-C12:1) (rxn07987_c0), EC 1.1.1.100
   H+ + NADPH + 3-oxo-cis-dodec-5-enoyl-[acyl-carrier protein] ⇌ NADP + (R)-3-hydroxy-cis-dodec-5-enoyl-[acyl-carrier protein]  (cytosol)
   Genes: AP027764_1_2734

54. 3-hydroxyacyl-[acyl-carrier-protein] dehydratase (n-C12:1) (rxn07976_c0), EC 4.2.1.59
   (R)-3-hydroxy-cis-dodec-5-enoyl-[acyl-carrier protein] → H2O + trans-3-cis-5-dodecenoyl-[acyl-carrier protein]  (cytosol)
   Genes: AP027764_1_2879 or AP027764_1_3636

55. 3-oxoacyl-[acyl-carrier-protein] synthase (n-C14:1) (rxn07998_c0), EC 2.3.1.179, 2.3.1.41
   H+ + Malonyl-acyl-carrierprotein- + cis-dodec-5-enoyl-[acyl-carrier protein] → CO2 + ACP + 3-oxo-cis-myristol-7-eoyl-[acyl-carrier protein]  (cytosol)
   Genes: AP027764_1_1469 or AP027764_1_2732

56. 3-oxoacyl-[acyl-carrier-protein] reductase (n-C14:1) (rxn07989_c0), EC 1.1.1.100
   H+ + NADPH + 3-oxo-cis-myristol-7-eoyl-[acyl-carrier protein] ⇌ NADP + (R)-3-hydroxy-cis-myristol-7-eoyl-[acyl-carrier protein]  (cytosol)
   Genes: AP027764_1_2734

57. 3-hydroxyacyl-[acyl-carrier-protein] dehydratase (n-C14:1) (rxn07977_c0), EC 4.2.1.59
   (R)-3-hydroxy-cis-myristol-7-eoyl-[acyl-carrier protein] → H2O + trans-3-cis-7-myristoleoyl-[acyl-carrier protein]  (cytosol)
   Genes: AP027764_1_2879 or AP027764_1_3636

58. 3-oxoacyl-[acyl-carrier-protein] synthase (n-C16:1) (rxn08000_c0), EC 2.3.1.179, 2.3.1.41
   H+ + Malonyl-acyl-carrierprotein- + Tetradecenoyl-ACP → CO2 + ACP + 3-oxo-cis-palm-9-eoyl-[acyl-carrier protein]  (cytosol)
   Genes: AP027764_1_1469 or AP027764_1_2732

59. 3-oxoacyl-[acyl-carrier-protein] reductase (n-C16:1) (rxn07991_c0), EC 1.1.1.100
   H+ + NADPH + 3-oxo-cis-palm-9-eoyl-[acyl-carrier protein] ⇌ NADP + (R)-3-hydroxy-cis-palm-9-eoyl-[acyl-carrier protein]  (cytosol)
   Genes: AP027764_1_2734

60. 3-hydroxyacyl-[acyl-carrier-protein] dehydratase (n-C16:1) (rxn07978_c0), EC 4.2.1.59
   (R)-3-hydroxy-cis-palm-9-eoyl-[acyl-carrier protein] → H2O + trans-3-cis-9-palmitoleoyl-[acyl-carrier protein]  (cytosol)
   Genes: AP027764_1_2879 or AP027764_1_3636

61. 3-oxoacyl-[acyl-carrier-protein] synthase (n-C18:0) (rxn08001_c0), EC 2.3.1.179, 2.3.1.41
   H+ + Malonyl-acyl-carrierprotein- + Palmitoyl-ACP → CO2 + ACP + 3-Oxooctadecanoyl-[acyl-carrier protein]  (cytosol)
   Genes: AP027764_1_1469 or AP027764_1_2732

62. 3-oxoacyl-[acyl-carrier-protein] reductase (n-C18:0) (rxn07992_c0), EC 1.1.1.100
   H+ + NADPH + 3-Oxooctadecanoyl-[acyl-carrier protein] ⇌ NADP + R-3-Hydroxyoctadecanoyl-acyl-carrierprotein-  (cytosol)
   Genes: AP027764_1_2734

63. 3-hydroxyacyl-[acyl-carrier-protein] dehydratase (n-C18:0) (rxn07979_c0), EC 4.2.1.59
   R-3-Hydroxyoctadecanoyl-acyl-carrierprotein- → H2O + trans-octadec-2-enoyl-[acyl-carrier protein]  (cytosol)
   Genes: AP027764_1_2879 or AP027764_1_3636

64. 3-oxoacyl-[acyl-carrier-protein] synthase (n-C18:1) (rxn08002_c0), EC 2.3.1.179, 2.3.1.41
   H+ + Malonyl-acyl-carrierprotein- + Hexadecenoyl-ACP → CO2 + ACP + 3-oxo-cis-vacc-11-enoyl-[acyl-carrier protein]  (cytosol)
   Genes: AP027764_1_1469 or AP027764_1_2732

65. 3-oxoacyl-[acyl-carrier-protein] reductase (n-C18:1) (rxn07993_c0), EC 1.1.1.100
   H+ + NADPH + 3-oxo-cis-vacc-11-enoyl-[acyl-carrier protein] ⇌ NADP + (R)-3-hydroxy-cis-vacc-11-enoyl-[acyl-carrier protein]  (cytosol)
   Genes: AP027764_1_2734

66. 3-hydroxyacyl-[acyl-carrier-protein] dehydratase (n-C18:1) (rxn07980_c0), EC 4.2.1.59
   (R)-3-hydroxy-cis-vacc-11-enoyl-[acyl-carrier protein] → H2O + trans-3-cis-11-vacceoyl-[acyl-carrier protein]  (cytosol)
   Genes: AP027764_1_2879 or AP027764_1_3636

67. fatty-acyl-ACP hydrolase (rxn08433_c0), EC 3.1.2.14
   H2O + Decanoyl-ACP → H+ + ACP + Decanoate  (cytosol)
   Genes: AP027764_1_3309

68. fatty-acid--CoA ligase (decanoate), peroxisomal (rxn09453_c0), EC 6.2.1.2, 6.2.1.3
   ATP + CoA + Decanoate → PPi + H+ + AMP + Decanoyl-CoA  (cytosol)
   Genes: AP027764_1_2073 or AP027764_1_2174 or AP027764_1_3781

69. fatty-acyl-ACP hydrolase (rxn08434_c0), EC 3.1.2.14
   H2O + Myristoyl-ACP → H+ + ACP + Myristic acid  (cytosol)
   Genes: AP027764_1_3309

70. acyl-coenzyme A ligase (rxn05736_c0), EC 6.2.1.2, 6.2.1.3
   ATP + CoA + Myristic acid → PPi + H+ + AMP + Myristoyl-CoA  (cytosol)
   Genes: AP027764_1_2073 or AP027764_1_2174 or AP027764_1_3781

71. fatty-acyl-ACP hydrolase (rxn08438_c0), EC 3.1.2.14
   H2O + Octanoyl-ACP → H+ + ACP + octanoate  (cytosol)
   Genes: AP027764_1_3309

72. octanoyl-CoA ligase (rxn09444_c0), EC 6.2.1.2, 6.2.1.3
   ATP + CoA + octanoate → PPi + H+ + AMP + Octanoyl-CoA  (cytosol)
   Genes: AP027764_1_2073 or AP027764_1_2174 or AP027764_1_3781

73. fatty-acid-CoA ligase (decanoate transport via vectoral Co-A coupling) (rxn08448_c0), EC 6.2.1.2, 6.2.1.3
   ATP [cytosol] + CoA [cytosol] + H+ [extracellular space] + Decanoate [extracellular space] → PPi [cytosol] + 2 H+ [cytosol] + AMP [cytosol] + Decanoyl-CoA [cytosol]
   Genes: AP027764_1_2073 or AP027764_1_2174 or AP027764_1_3781

74. fatty-acid-CoA ligase (dodecanoate transport via vectoral Co-A coupling) (rxn08449_c0), EC 6.2.1.2, 6.2.1.3
   ATP [cytosol] + CoA [cytosol] + H+ [extracellular space] + ddca [extracellular space] → PPi [cytosol] + 2 H+ [cytosol] + AMP [cytosol] + Lauroyl-CoA [cytosol]
   Genes: AP027764_1_2073 or AP027764_1_2174 or AP027764_1_3781

75. fatty-acid-CoA ligase (tetradecanoate transport via vectoral Co-A coupling) (rxn08450_c0), EC 6.2.1.2, 6.2.1.3
   ATP [cytosol] + CoA [cytosol] + H+ [extracellular space] + Myristic acid [extracellular space] → PPi [cytosol] + 2 H+ [cytosol] + AMP [cytosol] + Myristoyl-CoA [cytosol]
   Genes: AP027764_1_2073 or AP027764_1_2174 or AP027764_1_3781

76. fatty-acid-CoA ligase (tetradecenoate transport via vectoral Co-A coupling) (rxn08451_c0), EC 6.2.1.2, 6.2.1.3
   ATP [cytosol] + CoA [cytosol] + H+ [extracellular space] + tetradecenoate [extracellular space] → PPi [cytosol] + H+ [cytosol] + AMP [cytosol] + Tetradecenoyl-CoA [cytosol]
   Genes: AP027764_1_2073 or AP027764_1_2174 or AP027764_1_3781

77. fatty-acid-CoA ligase (hexadecanoate transport via vectoral Co-A coupling) (rxn08452_c0), EC 6.2.1.2, 6.2.1.3
   ATP [cytosol] + CoA [cytosol] + H+ [extracellular space] + Palmitate [extracellular space] → PPi [cytosol] + 2 H+ [cytosol] + AMP [cytosol] + Palmitoyl-CoA [cytosol]
   Genes: AP027764_1_2073 or AP027764_1_2174 or AP027764_1_3781

78. fatty-acid-CoA ligase (hexadecenoate transport via vectoral Co-A coupling) (rxn08453_c0), EC 6.2.1.2, 6.2.1.3
   ATP [cytosol] + CoA [cytosol] + H+ [extracellular space] + hexadecenoate [extracellular space] → PPi [cytosol] + H+ [cytosol] + AMP [cytosol] + Hexadecenoyl-CoA [cytosol]
   Genes: AP027764_1_2073 or AP027764_1_2174 or AP027764_1_3781

79. fatty-acid-CoA ligase (octadecanoate transport via vectoral Co-A coupling) (rxn08454_c0), EC 6.2.1.2, 6.2.1.3
   ATP [cytosol] + CoA [cytosol] + H+ [extracellular space] + ocdca [extracellular space] → PPi [cytosol] + 2 H+ [cytosol] + AMP [cytosol] + strcoa [cytosol]
   Genes: AP027764_1_2073 or AP027764_1_2174 or AP027764_1_3781

80. fatty-acid-CoA ligase (octadecenoate transport via vectoral Co-A coupling) (rxn08455_c0), EC 6.2.1.2, 6.2.1.3
   ATP [cytosol] + CoA [cytosol] + H+ [extracellular space] + octadecenoate [extracellular space] → PPi [cytosol] + H+ [cytosol] + AMP [cytosol] + Octadecenoyl-CoA [cytosol]
   Genes: AP027764_1_2073 or AP027764_1_2174 or AP027764_1_3781

81. fatty-acid-CoA ligase (hexanoate transport via vectoral Co-A coupling) (rxn08456_c0), EC 6.2.1.2, 6.2.1.3
   ATP [cytosol] + CoA [cytosol] + H+ [extracellular space] + Hexanoate [extracellular space] → PPi [cytosol] + 2 H+ [cytosol] + AMP [cytosol] + Hexanoyl-CoA [cytosol]
   Genes: AP027764_1_2073 or AP027764_1_2174 or AP027764_1_3781

82. fatty-acid-CoA ligase (octanoate transport via vectoral Co-A coupling) (rxn08457_c0), EC 6.2.1.2, 6.2.1.3
   ATP [cytosol] + CoA [cytosol] + H+ [extracellular space] + octanoate [extracellular space] → PPi [cytosol] + 2 H+ [cytosol] + AMP [cytosol] + Octanoyl-CoA [cytosol]
   Genes: AP027764_1_2073 or AP027764_1_2174 or AP027764_1_3781

83. fatty-acid--CoA ligase (octadecynoate) (rxn09447_c0), EC 6.2.1.2, 6.2.1.3
   ATP + CoA + octadecynoate → PPi + AMP + Octadecynoyl-CoA  (cytosol)
   Genes: AP027764_1_2073 or AP027764_1_2174 or AP027764_1_3781

84. fatty-acyl-ACP hydrolase (rxn09456_c0), EC 3.1.2.14
   H2O + Octadecanoyl-ACP → H+ + ACP + ocdca  (cytosol)
   Genes: AP027764_1_3309

85. acyl-coenzyme A ligase (rxn09449_c0), EC 6.2.1.2, 6.2.1.3
   ATP + CoA + ocdca → PPi + H+ + AMP + strcoa  (cytosol)
   Genes: AP027764_1_2073 or AP027764_1_2174 or AP027764_1_3781

86. fatty-acid--CoA ligase (Iso-C16:1) (rxn10019_c0), EC 6.2.1.2, 6.2.1.3
   ATP + CoA + Fatty acid (Iso-C16:1) ⇌ PPi + H+ + AMP + Iso-C16:1 CoA  (cytosol)
   Genes: AP027764_1_2073 or AP027764_1_2174 or AP027764_1_3781

87. fatty-acid--CoA ligase (anteiso-C17:1) (rxn10020_c0), EC 6.2.1.2, 6.2.1.3
   ATP + CoA + Fatty acid (Anteiso-C17:1) ⇌ PPi + H+ + AMP + Anteiso-C17:1 CoA  (cytosol)
   Genes: AP027764_1_2073 or AP027764_1_2174 or AP027764_1_3781

88. fatty-acid--CoA ligase (Iso-C17:1) (rxn10021_c0), EC 6.2.1.2, 6.2.1.3
   ATP + CoA + Fatty acid (Iso-C17:1) ⇌ PPi + H+ + AMP + Iso-C17:1 CoA  (cytosol)
   Genes: AP027764_1_2073 or AP027764_1_2174 or AP027764_1_3781

89. fatty-acid--CoA ligase (Iso-C14:0) (rxn10404_c0), EC 6.2.1.2, 6.2.1.3
   ATP + CoA + fa1 → PPi + AMP + Iso-C14:0 CoA  (cytosol)
   Genes: AP027764_1_2073 or AP027764_1_2174 or AP027764_1_3781

90. fatty-acid--CoA ligase (anteiso-C15:0) (rxn10405_c0), EC 6.2.1.2, 6.2.1.3
   ATP + CoA + fa4 → PPi + AMP + Anteiso-C15:0 CoA  (cytosol)
   Genes: AP027764_1_2073 or AP027764_1_2174 or AP027764_1_3781

91. fatty-acid--CoA ligase (Iso-C15:0) (rxn10406_c0), EC 6.2.1.2, 6.2.1.3
   ATP + CoA + fa3 → PPi + AMP + Iso-C15:0 CoA  (cytosol)
   Genes: AP027764_1_2073 or AP027764_1_2174 or AP027764_1_3781

92. fatty-acid--CoA ligase (Iso-C16:0) (rxn10407_c0), EC 6.2.1.2, 6.2.1.3
   ATP + CoA + fa6 → PPi + AMP + Iso-C16:0 CoA  (cytosol)
   Genes: AP027764_1_2073 or AP027764_1_2174 or AP027764_1_3781

93. fatty-acid--CoA ligase (Iso-C17:0) (rxn10409_c0), EC 6.2.1.2, 6.2.1.3
   ATP + CoA + fa11 → PPi + AMP + Iso-C17:0 CoA  (cytosol)
   Genes: AP027764_1_2073 or AP027764_1_2174 or AP027764_1_3781

94. rxn11700 (rxn11700_c0), EC 3.1.2.14
   H2O + Stearoyl-[acyl-carrier protein] → H+ + ACP + ocdca  (cytosol)
   Genes: AP027764_1_3309

95. acyl coa transferase (c18:1(c9)) (rxn12282_c0), EC 6.2.1.2, 6.2.1.3
   ATP + CoA + Oleate → PPi + H+ + AMP + cis-octadec-9-enoyl-coa  (cytosol)
   Genes: AP027764_1_2073 or AP027764_1_2174 or AP027764_1_3781

96. b-ketoacyl synthetase (Iso-C14:0) (rxn13667_c0), EC 2.3.1.179, 2.3.1.41
   12 H+ + 8 NADPH + 4 Malonyl-acyl-carrierprotein- + Iso-C6:0 ACP → 4 H2O + 4 CO2 + 8 NADP + 4 ACP + Iso-C14:0 ACP  (cytosol)
   Genes: AP027764_1_1469 or AP027764_1_2732

97. b-ketoacyl synthetase (Iso-C15:0) (rxn13668_c0), EC 2.3.1.179, 2.3.1.41
   12 H+ + 8 NADPH + 4 Malonyl-acyl-carrierprotein- + Iso-C7:0 ACP → 4 H2O + 4 CO2 + 8 NADP + 4 ACP + iso-C15:0 ACP  (cytosol)
   Genes: AP027764_1_1469 or AP027764_1_2732

98. b-ketoacyl synthetase (C15:0) (rxn13669_c0), EC 2.3.1.179, 2.3.1.41
   15 H+ + 10 NADPH + 5 Malonyl-acyl-carrierprotein- + Fatty Acid (n-C5:0 ACP) → 5 H2O + 5 CO2 + 10 NADP + 5 ACP + pentadecanoyl-ACP (n-C15:0ACP)  (cytosol)
   Genes: AP027764_1_1469 or AP027764_1_2732

99. b-ketoacyl synthetase (Iso-C16:0) (rxn13671_c0), EC 2.3.1.179, 2.3.1.41
   15 H+ + 10 NADPH + 5 Malonyl-acyl-carrierprotein- + Iso-C6:0 ACP → 5 H2O + 5 CO2 + 10 NADP + 5 ACP + Iso-C16:0 ACP  (cytosol)
   Genes: AP027764_1_1469 or AP027764_1_2732

100. b-ketoacyl synthetase (C17:0) (rxn13673_c0), EC 2.3.1.179, 2.3.1.41
   18 H+ + 12 NADPH + 6 Malonyl-acyl-carrierprotein- + Fatty Acid (n-C5:0 ACP) → 6 H2O + 6 CO2 + 12 NADP + 6 ACP + heptadecanoyl-ACP (n-C17:0ACP)  (cytosol)
   Genes: AP027764_1_1469 or AP027764_1_2732

Genes: AP027764_1_2073, AP027764_1_2174, AP027764_1_3781, AP027764_1_2879, AP027764_1_3636, AP027764_1_778, AP027764_1_2734, AP027764_1_1469, AP027764_1_2732, AP027764_1_2736, AP027764_1_261, AP027764_1_293, AP027764_1_3309, AP027764_1_3324